Pathway: Arginine biosynthesis - Dehalococcoides mccartyi DCMB5
KEGG pathway dmd00220
Organism: Dehalococcoides mccartyi DCMB5 (Prokaryotes > Bacteria > Chloroflexota > Dehalococcoides)
Derived from the reference map by orthology, which does not show that the pathway is active here.
Class: Metabolism > Amino acid metabolism

Ornithine biosynthesis, glutamate => ornithine (module M00028, complete in this genome):
1. L-Glutamate => N-Acetyl-L-glutamate. Acetyl-CoA + L-Glutamate <=> CoA + N-Acetyl-L-glutamate (R00259, EC 2.3.1.1). Catalysed by amino-acid N-acetyltransferase: dcmb_468; glutamate N-acetyltransferase / amino-acid N-acetyltransferase: argJ (dcmb_1115).
2. N-Acetyl-L-glutamate => N-Acetyl-L-glutamate 5-phosphate. ATP + N-Acetyl-L-glutamate <=> ADP + N-Acetyl-L-glutamate 5-phosphate (R02649, EC 2.7.2.8). Catalysed by acetylglutamate kinase: argB (dcmb_1116).
3. N-Acetyl-L-glutamate 5-phosphate => N-Acetyl-L-glutamate 5-semialdehyde. N-Acetyl-L-glutamate 5-semialdehyde + Orthophosphate + NADP+ <=> N-Acetyl-L-glutamate 5-phosphate + NADPH + H+ (R03443, EC 1.2.1.38). Catalysed by N-acetyl-gamma-glutamyl-phosphate reductase: argC (dcmb_1512).
4. N-Acetyl-L-glutamate 5-semialdehyde => N-Acetylornithine. N-Acetylornithine + 2-Oxoglutarate <=> N-Acetyl-L-glutamate 5-semialdehyde + L-Glutamate (R02283, EC 2.6.1.11). Catalysed by acetylornithine/N-succinyldiaminopimelate aminotransferase: argD (dcmb_1117).
5. N-Acetylornithine <=> L-Ornithine. N-Acetylornithine + L-Glutamate <=> L-Ornithine + N-Acetyl-L-glutamate (R02282, EC 2.3.1.35). Catalysed by glutamate N-acetyltransferase / amino-acid N-acetyltransferase: argJ.

Arginine biosynthesis, ornithine => arginine (module M00844, complete in this genome):
1. Carbamoyl phosphate + L-Ornithine => L-Citrulline. Carbamoyl phosphate + L-Ornithine <=> Orthophosphate + L-Citrulline (R01398, EC 2.1.3.3). Catalysed by ornithine carbamoyltransferase: argF (dcmb_1253).
2. L-Citrulline + L-Aspartate => N-(L-Arginino)succinate. ATP + L-Citrulline + L-Aspartate <=> AMP + Diphosphate + N-(L-Arginino)succinate (R01954, EC 6.3.4.5). Catalysed by argininosuccinate synthase: argG (dcmb_1119).
3. N-(L-Arginino)succinate => L-Arginine + Fumarate. N-(L-Arginino)succinate <=> Fumarate + L-Arginine (R01086, EC 4.3.2.1). Catalysed by argininosuccinate lyase: argH (dcmb_1120).

Ornithine-ammonia cycle (module M00978, partly present):
1. Ammonia => L-Glutamine. ATP + L-Glutamate + Ammonia <=> ADP + Orthophosphate + L-Glutamine (R00253, EC 6.3.1.2). Catalysed by glutamine synthetase: glnA (dcmb_1008), dcmb_1392.
2. L-Glutamine => Carbamoyl phosphate. 2 ATP + L-Glutamine + HCO3- + H2O <=> 2 ADP + Orthophosphate + L-Glutamate + Carbamoyl phosphate (R00575, EC 6.3.5.5). Catalysed by carbamoyl-phosphate synthase large subunit: carB (dcmb_1065); carbamoyl-phosphate synthase small subunit: carA (dcmb_1064).
3. Carbamoyl phosphate => L-Citrulline. Reaction R01398 (argF), as in step 1 of module M00844.
4. L-Citrulline => N-(L-Arginino)succinate. Reaction R01954 (argG), as in step 2 of module M00844.
5. N-(L-Arginino)succinate => L-Arginine. Reaction R01086 (argH), as in step 3 of module M00844.
6. L-Arginine => CO2 + Ammonia. Reaction R13308. No gene is listed for this step.

Further reactions:
  L-Glutamine => Ammonia. L-Glutamine + H2O <=> L-Glutamate + Ammonia (R00256, EC 3.5.1.2, 6.3.5.5). Catalysed by carbamoyl-phosphate synthase large subunit: carB; carbamoyl-phosphate synthase small subunit: carA; phosphoribosylformylglycinamidine synthase subunit PurQ / glutaminase: purQ (dcmb_392).

Modules complete in this genome:
  Ornithine biosynthesis, glutamate => ornithine (M00028)
  Arginine biosynthesis, ornithine => arginine (M00844)
